Lactobacillus paralimentarius DSM 13961 = JCM 10707 (Tjmoutinho/Lactobacillus): Fatty acid biosynthesis
Organism: Companilactobacillus paralimentarius
3 reactions and 2 genes.
The model file names no subsystems; reactions are grouped by the subsystem or pathway that their identifiers have in BiGG, VMH, KEGG or MetaCyc, so a group may be only a fragment of its pathway.

1. [Acyl-carrier-protein] acetyltransferase
   CoA + H+ + hexadecanoyl-acp <-> Palmitoyl-CoA + ACP  (cytosol)
   Genes: 1423765_._4_._peg_._2519

2. Malonyl-CoA:[acyl-carrier-protein] S-malonyltransferase, EC 2.3.1.39, 2.3.1.85, 2.3.1.86
   H+ + Malonyl-CoA + ACP <-> CoA + Malonyl-acyl-carrierprotein-  (cytosol)
   Genes: 1423765_._4_._peg_._2519

3. Palmitate:CoA ligase (AMP-forming), EC 6.2.1.3
   ATP + CoA + Palmitate -> PPi + AMP + H+ + Palmitoyl-CoA  (cytosol)
   Genes: 1423765_._4_._peg_._1180